Cardiolipin Biosynthesis CL(18:1(9Z)/20:2(11Z,14Z)/14:0/16:1(9Z)) (SMP0292584)

Organism: Mus musculus
Category: Metabolite Pathway / Metabolic

Description:
Cardiolipin (CL) is an important component of the inner mitochondrial membrane where it constitutes about 20% of the total lipid composition. It is essential for the optimal function of numerous enzymes that are involved in mitochondrial energy metabolism (Wikipedia). Cardiolipin biosynthesis occurs mainly in the mitochondria, but there also exists an alternative synthesis route for CDP-diacylglycerol that takes place in the endoplasmic reticulum. This second route may supplement this pathway. All membrane-localized enzymes are coloured dark green in the image. First, dihydroxyacetone phosphate (or glycerone phosphate) from glycolysis is used by the cytosolic enzyme glycerol-3-phosphate dehydrogenase [NAD(+)] to synthesize sn-glycerol 3-phosphate. Second, the mitochondrial outer membrane enzyme glycerol-3-phosphate acyltransferase esterifies an acyl-group to the sn-1 position of sn-glycerol 3-phosphate to form 1-acyl-sn-glycerol 3-phosphate (lysophosphatidic acid or LPA). Third, the enzyme 1-acyl-sn-glycerol-3-phosphate acyltransferase converts LPA into phosphatidic acid (PA or 1,2-diacyl-sn-glycerol 3-phosphate) by esterifying an acyl-group to the sn-2 position of the glycerol backbone. PA is then transferred to the inner mitochondrial membrane to continue cardiolipin synthesis. Fourth, magnesium-dependent phosphatidate cytidylyltransferase catalyzes the conversion of PA into CDP-diacylglycerol. Fifth, CDP-diacylglycerol--glycerol-3-phosphate 3-phosphatidyltransferase synthesizes phosphatidylglycerophosphate (PGP). Sixth, phosphatidylglycerophosphatase and protein-tyrosine phosphatase dephosphorylates PGP to form phosphatidylglycerol (PG). Last, cardiolipin synthase catalyzes the synthesis of cardiolipin by transferring a phosphatidyl group from a second CDP-diacylglycerol to PG. It requires a divalent metal cation cofactor.

Reactions among these elements:
1. Dihydroxyacetone phosphate + NADH => Glycerol 3-phosphate + NAD; enzyme: Glycerol-3-phosphate dehydrogenase [NAD(+)], cytoplasmic (Gpd1)
2. Oleoyl-CoA + Glycerol 3-phosphate => Coenzyme A + LysoPA(18:1(9Z)/0:0); enzyme: Glycerol-3-phosphate acyltransferase (Gpam), glycerol-3-phosphate acyltransferase
3. LysoPA(18:1(9Z)/0:0) + Eicosadienoyl-CoA => Coenzyme A + PA(18:1(9Z)/20:2(11Z,14Z)); enzyme: 1-Acyl-sn-glycerol-3-phosphate acyltransferase epsilon

Proteins:
Glycerol-3-phosphate dehydrogenase [NAD(+)], cytoplasmic (Gpd1, P13707); Glycerol-3-phosphate dehydrogenase [NAD(+)], cytoplasmic (Gpd1, Q5DTS5); 1-Acyl-sn-glycerol-3-phosphate acyltransferase epsilon (Agpat5, Q9D1E8); 1-acyl-sn-glycerol-3-phosphate acyltransferase epsilon (Agpat5, Q8CGN6); Phosphatidate cytidylyltransferase 2 (Cds2, Q99L43); Phosphatidate cytidylyltransferase 2 (Cds2, Q6NSU1); CDP-diacylglycerol--glycerol-3-phosphate 3-phosphatidyltransferase, mitochondrial (Pgs1, Q8BHF7); CDP-diacylglycerol--glycerol-3-phosphate 3-phosphatidyltransferase, mitochondrial (Pgs1, Q8R4R7); Phosphatidylglycerophosphatase and protein-tyrosine phosphatase 1 (Ptpmt1, Q66GT5); Phosphatidylglycerophosphatase and protein-tyrosine phosphatase 1 (Ptpmt1, Q9D622); Glycerol-3-phosphate acyltransferase; Cardiolipin synthase

Genes in the diagram:
Gpam, Crls1

Metabolites:
CDP-DG(14:0/16:1(9Z)); Coenzyme A; Cytidine monophosphate; Cytidine triphosphate; Dihydroxyacetone phosphate; Eicosadienoyl-CoA; Glycerol 3-phosphate; Hydrogen Ion; LysoPA(18:1(9Z)/0:0); NAD; NADH; Oleoyl-CoA; PA(18:1(9Z)/20:2(11Z,14Z)); PG(16:0/16:0); Phosphate; Pyrophosphate; Water

References:
PMID 3027100, PMID 3755721, PMID 3015943, PMID 1721057, PMID 16682971, PMID 16141072